# Citrate cycle (TCA cycle) - Shewanella baltica OS185
KEGG pathway sbm00020
Organism: Shewanella baltica OS185 (Prokaryotes > Bacteria > other Gammaproteobacteria > Shewanella)
The steps and any description are KEGG's general ones. This genome's genes are matched to them by orthology.
Class: Metabolism > Carbohydrate metabolism

Citrate cycle (TCA cycle, Krebs cycle) (module M00009, complete in this genome):
1. Acetyl-CoA + Oxaloacetate <=> Citrate. Citrate + CoA <=> Acetyl-CoA + H2O + Oxaloacetate (R00351, EC 2.3.3.1, 2.3.3.5). Catalysed by citrate synthase: Shew185_2513; 2-methylcitrate synthase: Shew185_4022.
2. Citrate <=> Isocitrate. Citrate <=> cis-Aconitate + H2O (R01325, EC 4.2.1.3). Catalysed by aconitate hydratase 2 / 2-methylisocitrate dehydratase: Shew185_3925. Then: Isocitrate <=> cis-Aconitate + H2O (R01900, EC 4.2.1.3). Catalysed by aconitate hydratase 2 / 2-methylisocitrate dehydratase: Shew185_3925. Alternatively: Citrate <=> Isocitrate (R01324, EC 4.2.1.3). Catalysed by aconitate hydratase 2 / 2-methylisocitrate dehydratase: Shew185_3925.
3. Isocitrate => 2-Oxoglutarate. Isocitrate + NADP+ <=> Oxalosuccinate + NADPH + H+ (R01899, EC 1.1.1.42). Catalysed by isocitrate dehydrogenase: Shew185_2468. Then: Oxalosuccinate <=> 2-Oxoglutarate + CO2 (R00268, EC 1.1.1.42). Catalysed by isocitrate dehydrogenase: Shew185_2468. Alternatively: Isocitrate + NADP+ <=> 2-Oxoglutarate + CO2 + NADPH + H+ (R00267, EC 1.1.1.42). Catalysed by isocitrate dehydrogenase: Shew185_2468. Alternatively: Isocitrate + NAD+ <=> 2-Oxoglutarate + CO2 + NADH + H+ (R00709, EC 1.1.1.41). Catalysed by isocitrate dehydrogenase (NAD+): Shew185_1354.
4. 2-Oxoglutarate + Enzyme N6-(lipoyl)lysine => [Dihydrolipoyllysine-residue succinyltransferase] S-succinyldihydrolipoyllysine. 2-Oxoglutarate + Thiamin diphosphate <=> 3-Carboxy-1-hydroxypropyl-ThPP + CO2 (R00621, EC 1.2.4.2). Catalysed by 2-oxoglutarate dehydrogenase E1 component: Shew185_2508. Then: 3-Carboxy-1-hydroxypropyl-ThPP + Enzyme N6-(lipoyl)lysine <=> [Dihydrolipoyllysine-residue succinyltransferase] S-succinyldihydrolipoyllysine + Thiamin diphosphate (R03316, EC 1.2.4.2). Catalysed by 2-oxoglutarate dehydrogenase E1 component: Shew185_2508. Alternatively: 2-Oxoglutarate + Enzyme N6-(lipoyl)lysine <=> [Dihydrolipoyllysine-residue succinyltransferase] S-succinyldihydrolipoyllysine + CO2 (R01700, EC 1.2.4.2). Catalysed by 2-oxoglutarate dehydrogenase E1 component: Shew185_2508.
5. [Dihydrolipoyllysine-residue succinyltransferase] S-succinyldihydrolipoyllysine <=> Succinyl-CoA + Enzyme N6-(dihydrolipoyl)lysine. Succinyl-CoA + Enzyme N6-(dihydrolipoyl)lysine <=> CoA + [Dihydrolipoyllysine-residue succinyltransferase] S-succinyldihydrolipoyllysine (R02570, EC 2.3.1.61). Catalysed by 2-oxoglutarate dehydrogenase E2 component (dihydrolipoamide succinyltransferase): Shew185_2507.
6. Enzyme N6-(dihydrolipoyl)lysine <=> Enzyme N6-(lipoyl)lysine. Enzyme N6-(dihydrolipoyl)lysine + NAD+ <=> Enzyme N6-(lipoyl)lysine + NADH + H+ (R07618, EC 1.8.1.4). Catalysed by dihydrolipoyl dehydrogenase: Shew185_3932.
7. Succinyl-CoA <=> Succinate. ATP + Succinate + CoA <=> ADP + Orthophosphate + Succinyl-CoA (R00405, EC 6.2.1.5). Catalysed by succinyl-CoA synthetase alpha subunit: Shew185_2505; succinyl-CoA synthetase beta subunit: Shew185_2506.
8. Succinate <=> Fumarate. Quinone + Succinate <=> Hydroquinone + Fumarate (R02164, EC 1.3.5.1). Catalysed by succinate dehydrogenase flavoprotein subunit: Shew185_0615, Shew185_3960; succinate dehydrogenase flavoprotein subunit: Shew185_2510; succinate dehydrogenase iron-sulfur subunit: Shew185_2509; succinate dehydrogenase cytochrome b subunit: Shew185_2512; succinate dehydrogenase membrane anchor subunit: Shew185_2511; succinate dehydrogenase iron-sulfur subunit: Shew185_0614, Shew185_3959; succinate dehydrogenase subunit C: Shew185_0616, Shew185_3961, Shew185_3962.
9. Fumarate <=> (S)-Malate. (S)-Malate <=> Fumarate + H2O (R01082, EC 4.2.1.2). Catalysed by fumarate hydratase, class I: Shew185_1944; fumarate hydratase, class II: Shew185_0516.
10. (S)-Malate <=> Oxaloacetate. (S)-Malate + NAD+ <=> Oxaloacetate + NADH + H+ (R00342, EC 1.1.1.37). Catalysed by malate dehydrogenase: Shew185_3685.

Pyruvate oxidation, pyruvate => acetyl-CoA (module M00307, complete in this genome):
1. Pyruvate + Thiamin diphosphate => 2-(alpha-Hydroxyethyl)thiamine diphosphate. Pyruvate + Thiamin diphosphate <=> 2-(alpha-Hydroxyethyl)thiamine diphosphate + CO2 (R00014, EC 1.2.4.1). Catalysed by pyruvate dehydrogenase E1 component: Shew185_3934.
2. 2-(alpha-Hydroxyethyl)thiamine diphosphate + Enzyme N6-(lipoyl)lysine <=> [Dihydrolipoyllysine-residue acetyltransferase] S-acetyldihydrolipoyllysine + Thiamin diphosphate (R03270, EC 1.2.4.1). Catalysed by pyruvate dehydrogenase E1 component: Shew185_3934.
3. [Dihydrolipoyllysine-residue acetyltransferase] S-acetyldihydrolipoyllysine <=> Acetyl-CoA + Enzyme N6-(dihydrolipoyl)lysine. Acetyl-CoA + Enzyme N6-(dihydrolipoyl)lysine <=> CoA + [Dihydrolipoyllysine-residue acetyltransferase] S-acetyldihydrolipoyllysine (R02569, EC 2.3.1.12). Catalysed by pyruvate dehydrogenase E2 component (dihydrolipoyllysine-residue acetyltransferase): Shew185_3933.
* Alternative to steps 1-3: Pyruvate => Acetyl-CoA. Pyruvate + CoA + NAD+ <=> Acetyl-CoA + CO2 + NADH + H+ (R00209, EC 1.2.1.104). Catalysed by pyruvate dehydrogenase E1 component: Shew185_3934; dihydrolipoyl dehydrogenase: Shew185_3932; pyruvate dehydrogenase E2 component (dihydrolipoyllysine-residue acetyltransferase): Shew185_3933.
4. Enzyme N6-(dihydrolipoyl)lysine <=> Enzyme N6-(lipoyl)lysine. Reaction R07618 (Shew185_3932), as in step 6 of module M00009.

Further reactions:
* Oxaloacetate => Phosphoenolpyruvate. ATP + Oxaloacetate <=> ADP + Phosphoenolpyruvate + CO2 (R00341, EC 4.1.1.49). Catalysed by phosphoenolpyruvate carboxykinase (ATP): Shew185_0145.
* Fumarate <=> Succinate. Succinate + 2 Ferricytochrome c <=> Fumarate + 2 Ferrocytochrome c (R13137, EC 1.3.2.4). Catalysed by fumarate reductase (cytochrome): Shew185_3505.

Modules complete in this genome:
* Citrate cycle, first carbon oxidation, oxaloacetate => 2-oxoglutarate (M00010)
* Citrate cycle, second carbon oxidation, 2-oxoglutarate => oxaloacetate (M00011)
* Gluconeogenesis, oxaloacetate => fructose-6P (M00003)
* Citrate cycle (TCA cycle, Krebs cycle) (M00009)
* Pyruvate oxidation, pyruvate => acetyl-CoA (M00307)
* Methylcitrate cycle (M00982)
